One subsystem of Path2Models BMID000000141269, a genome-scale metabolic model of Polymorphum gilvum (strain LMG 25793 / CGMCC 1.9160 / SL003B-26A1): 5 reactions and 5 genes.
The model assigns no subsystems; reactions are grouped by the KEGG pathway of their KEGG reaction, so a group may be only a fragment of its pathway. Arrows are two-way because the pipeline did not curate directions.

- H2O + 4-Fluoromuconolactone ⇌ 2 H(+) + maleylacetate + fluoride in the intracellular. 4-fluoromuconolactone lactonohydrolase (EC 3.1.1.45), encoded by SL003B_3313. KEGG R08121.
- H2O + 5-Fluoromuconolactone ⇌ 2 H(+) + maleylacetate + fluoride in the intracellular. 5-fluoromuconolactone lactonohydrolase (EC 3.1.1.45), encoded by SL003B_3313. KEGG R08120.
- 2 H(+) + 2-fluoromuconate ⇌ dioxygen + 3-fluorocatechol in the intracellular. 3-fluorocatechol:oxygen 1,2-oxidoreductase (EC 1.13.11.1), encoded by SL003B_1105 or SL003B_3188. KEGG R08114.
- 2 H(+) + 3-Fluoro-cis,cis-muconate ⇌ dioxygen + 4-Fluorocatechol in the intracellular. 4-fluorocatechol:oxygen 1,2-oxidoreductase (EC 1.13.11.1), encoded by SL003B_1105 or SL003B_3188. KEGG R08115.
- H2O + 3,5-dibromo-4-oxidobenzonitrile(1-) ⇌ 3,5-Dibromo-4-hydroxybenzamide in the intracellular. 3,5-dibromo-4-hydroxybenzamide hydro-lyase (nitrile-forming) (EC 4.2.1.84), encoded by SL003B_0818 or SL003B_0819. KEGG R07780.

Genes: SL003B_3313, SL003B_1105, SL003B_3188, SL003B_0818, SL003B_0819

Subsystem: Fluorobenzoate degradation